# Metabolic pathways - Campylobacter concisus 13826 (part 1 of 5)
KEGG pathway cco01100
Organism: Campylobacter concisus 13826 (Prokaryotes > Bacteria > Campylobacterota > Campylobacter)
The steps and any description are KEGG's general ones. This genome's genes are matched to them by orthology.
Class: Pathway map

Fatty acid biosynthesis, elongation (module M00083, complete in this genome):
(1) Acetyl-[acyl-carrier protein] + Malonyl-[acyl-carrier protein] <=> Acetoacetyl-[acp]. Acetyl-[acyl-carrier protein] + Malonyl-[acyl-carrier protein] <=> Acetoacetyl-[acp] + CO2 + Acyl-carrier protein (R04355, EC 2.3.1.179, 2.3.1.41). Catalysed by 3-oxoacyl-[acyl-carrier-protein] synthase I: CCC13826_2166; 3-oxoacyl-[acyl-carrier-protein] synthase II: fabF (CCC13826_0560), CCC13826_2169.
(2) Acetoacetyl-[acp] <=> (3R)-3-Hydroxybutanoyl-[acyl-carrier protein]. (3R)-3-Hydroxybutanoyl-[acyl-carrier protein] + NADP+ <=> Acetoacetyl-[acp] + NADPH + H+ (R04533, EC 1.1.1.100). Catalysed by 3-oxoacyl-[acyl-carrier protein] reductase: fabG (CCC13826_0562), CCC13826_2168.
(3) (3R)-3-Hydroxybutanoyl-[acyl-carrier protein] <=> But-2-enoyl-[acyl-carrier protein]. (3R)-3-Hydroxybutanoyl-[acyl-carrier protein] <=> But-2-enoyl-[acyl-carrier protein] + H2O (R04428, EC 4.2.1.59). Catalysed by 3-hydroxyacyl-[acyl-carrier-protein] dehydratase: fabZ (CCC13826_2122).
(4) But-2-enoyl-[acyl-carrier protein] <=> Butyryl-[acp]. Butyryl-[acp] + NAD+ <=> But-2-enoyl-[acyl-carrier protein] + NADH + H+ (R04429, EC 1.3.1.9). Catalysed by enoyl-[acyl-carrier protein] reductase I: fabI (CCC13826_0513). Alternatively: Butyryl-[acp] + NADP+ <=> But-2-enoyl-[acyl-carrier protein] + NADPH + H+ (R04430, EC 1.3.1.10). Catalysed by enoyl-[acyl-carrier protein] reductase I: fabI.
(5) Butyryl-[acp] + Malonyl-[acyl-carrier protein] <=> 3-Oxohexanoyl-[acp]. Butyryl-[acp] + Malonyl-[acyl-carrier protein] <=> 3-Oxohexanoyl-[acp] + CO2 + Acyl-carrier protein (R04952, EC 2.3.1.179, 2.3.1.41). Catalysed by 3-oxoacyl-[acyl-carrier-protein] synthase I: CCC13826_2166; 3-oxoacyl-[acyl-carrier-protein] synthase II: fabF, CCC13826_2169.
(6) 3-Oxohexanoyl-[acp] <=> (3R)-3-Hydroxyhexanoyl-[acyl-carrier protein]. (3R)-3-Hydroxyhexanoyl-[acyl-carrier protein] + NADP+ <=> 3-Oxohexanoyl-[acp] + NADPH + H+ (R04953, EC 1.1.1.100). Catalysed by 3-oxoacyl-[acyl-carrier protein] reductase: fabG, CCC13826_2168.
(7) (3R)-3-Hydroxyhexanoyl-[acyl-carrier protein] <=> trans-Hex-2-enoyl-[acp]. (3R)-3-Hydroxyhexanoyl-[acyl-carrier protein] <=> trans-Hex-2-enoyl-[acp] + H2O (R04954, EC 4.2.1.59). Catalysed by 3-hydroxyacyl-[acyl-carrier-protein] dehydratase: fabZ.
(8) trans-Hex-2-enoyl-[acp] <=> Hexanoyl-[acp]. Hexanoyl-[acp] + NAD+ <=> trans-Hex-2-enoyl-[acp] + NADH + H+ (R04955, EC 1.3.1.9). Catalysed by enoyl-[acyl-carrier protein] reductase I: fabI. Alternatively: Hexanoyl-[acp] + NADP+ <=> trans-Hex-2-enoyl-[acp] + NADPH + H+ (R04956, EC 1.3.1.10). Catalysed by enoyl-[acyl-carrier protein] reductase I: fabI.
(9) Hexanoyl-[acp] + Malonyl-[acyl-carrier protein] <=> 3-Oxooctanoyl-[acp]. Hexanoyl-[acp] + Malonyl-[acyl-carrier protein] <=> 3-Oxooctanoyl-[acp] + CO2 + Acyl-carrier protein (R04957, EC 2.3.1.179, 2.3.1.41). Catalysed by 3-oxoacyl-[acyl-carrier-protein] synthase I: CCC13826_2166; 3-oxoacyl-[acyl-carrier-protein] synthase II: fabF, CCC13826_2169.
(10) 3-Oxooctanoyl-[acp] <=> (3R)-3-Hydroxyoctanoyl-[acyl-carrier protein]. (3R)-3-Hydroxyoctanoyl-[acyl-carrier protein] + NADP+ <=> 3-Oxooctanoyl-[acp] + NADPH + H+ (R04536, EC 1.1.1.100). Catalysed by 3-oxoacyl-[acyl-carrier protein] reductase: fabG, CCC13826_2168.
(11) (3R)-3-Hydroxyoctanoyl-[acyl-carrier protein] <=> trans-Oct-2-enoyl-[acp]. (3R)-3-Hydroxyoctanoyl-[acyl-carrier protein] <=> trans-Oct-2-enoyl-[acp] + H2O (R04537, EC 4.2.1.59). Catalysed by 3-hydroxyacyl-[acyl-carrier-protein] dehydratase: fabZ.
(12) trans-Oct-2-enoyl-[acp] <=> Octanoyl-[acp]. Octanoyl-[acp] + NAD+ <=> trans-Oct-2-enoyl-[acp] + NADH + H+ (R04958, EC 1.3.1.9). Catalysed by enoyl-[acyl-carrier protein] reductase I: fabI. Alternatively: Octanoyl-[acp] + NADP+ <=> trans-Oct-2-enoyl-[acp] + NADPH + H+ (R04959, EC 1.3.1.10). Catalysed by enoyl-[acyl-carrier protein] reductase I: fabI.
(13) Octanoyl-[acp] + Malonyl-[acyl-carrier protein] <=> 3-Oxodecanoyl-[acp]. Octanoyl-[acp] + Malonyl-[acyl-carrier protein] <=> 3-Oxodecanoyl-[acp] + CO2 + Acyl-carrier protein (R04960, EC 2.3.1.179, 2.3.1.41). Catalysed by 3-oxoacyl-[acyl-carrier-protein] synthase I: CCC13826_2166; 3-oxoacyl-[acyl-carrier-protein] synthase II: fabF, CCC13826_2169.
(14) 3-Oxodecanoyl-[acp] <=> (3R)-3-Hydroxydecanoyl-[acyl-carrier protein]. (3R)-3-Hydroxydecanoyl-[acyl-carrier protein] + NADP+ <=> 3-Oxodecanoyl-[acp] + NADPH (R04534, EC 1.1.1.100). Catalysed by 3-oxoacyl-[acyl-carrier protein] reductase: fabG, CCC13826_2168.
(15) (3R)-3-Hydroxydecanoyl-[acyl-carrier protein] <=> trans-Dec-2-enoyl-[acp]. (3R)-3-Hydroxydecanoyl-[acyl-carrier protein] <=> trans-Dec-2-enoyl-[acp] + H2O (R04535, EC 4.2.1.59). Catalysed by 3-hydroxyacyl-[acyl-carrier-protein] dehydratase: fabZ.
(16) trans-Dec-2-enoyl-[acp] <=> Decanoyl-[acp]. Decanoyl-[acp] + NAD+ <=> trans-Dec-2-enoyl-[acp] + NADH + H+ (R04961, EC 1.3.1.9). Catalysed by enoyl-[acyl-carrier protein] reductase I: fabI. Alternatively: Decanoyl-[acp] + NADP+ <=> trans-Dec-2-enoyl-[acp] + NADPH + H+ (R04962, EC 1.3.1.10). Catalysed by enoyl-[acyl-carrier protein] reductase I: fabI.
(17) Decanoyl-[acp] + Malonyl-[acyl-carrier protein] <=> 3-Oxododecanoyl-[acp]. Decanoyl-[acp] + Malonyl-[acyl-carrier protein] <=> 3-Oxododecanoyl-[acp] + CO2 + Acyl-carrier protein (R04963, EC 2.3.1.179, 2.3.1.41). Catalysed by 3-oxoacyl-[acyl-carrier-protein] synthase I: CCC13826_2166; 3-oxoacyl-[acyl-carrier-protein] synthase II: fabF, CCC13826_2169.
(18) 3-Oxododecanoyl-[acp] <=> (3R)-3-Hydroxydodecanoyl-[acyl-carrier protein]. (3R)-3-Hydroxydodecanoyl-[acyl-carrier protein] + NADP+ <=> 3-Oxododecanoyl-[acp] + NADPH + H+ (R04964, EC 1.1.1.100). Catalysed by 3-oxoacyl-[acyl-carrier protein] reductase: fabG, CCC13826_2168.
(19) (3R)-3-Hydroxydodecanoyl-[acyl-carrier protein] <=> trans-Dodec-2-enoyl-[acp]. (3R)-3-Hydroxydodecanoyl-[acyl-carrier protein] <=> trans-Dodec-2-enoyl-[acp] + H2O (R04965, EC 4.2.1.59). Catalysed by 3-hydroxyacyl-[acyl-carrier-protein] dehydratase: fabZ.
(20) trans-Dodec-2-enoyl-[acp] <=> Dodecanoyl-[acyl-carrier protein]. Dodecanoyl-[acyl-carrier protein] + NAD+ <=> trans-Dodec-2-enoyl-[acp] + NADH + H+ (R04724, EC 1.3.1.9). Catalysed by enoyl-[acyl-carrier protein] reductase I: fabI. Alternatively: Dodecanoyl-[acyl-carrier protein] + NADP+ <=> trans-Dodec-2-enoyl-[acp] + NADPH + H+ (R04725, EC 1.3.1.10). Catalysed by enoyl-[acyl-carrier protein] reductase I: fabI.
(21) Dodecanoyl-[acyl-carrier protein] + Malonyl-[acyl-carrier protein] <=> 3-Oxotetradecanoyl-[acp]. Dodecanoyl-[acyl-carrier protein] + Malonyl-[acyl-carrier protein] <=> 3-Oxotetradecanoyl-[acp] + CO2 + Acyl-carrier protein (R04726, EC 2.3.1.179, 2.3.1.41). Catalysed by 3-oxoacyl-[acyl-carrier-protein] synthase I: CCC13826_2166; 3-oxoacyl-[acyl-carrier-protein] synthase II: fabF, CCC13826_2169.
(22) 3-Oxotetradecanoyl-[acp] <=> (3R)-3-Hydroxytetradecanoyl-[acyl-carrier protein]. (3R)-3-Hydroxytetradecanoyl-[acyl-carrier protein] + NADP+ <=> 3-Oxotetradecanoyl-[acp] + NADPH + H+ (R04566, EC 1.1.1.100). Catalysed by 3-oxoacyl-[acyl-carrier protein] reductase: fabG, CCC13826_2168.
(23) (3R)-3-Hydroxytetradecanoyl-[acyl-carrier protein] <=> trans-Tetradec-2-enoyl-[acp]. (3R)-3-Hydroxytetradecanoyl-[acyl-carrier protein] <=> trans-Tetradec-2-enoyl-[acp] + H2O (R04568, EC 4.2.1.59). Catalysed by 3-hydroxyacyl-[acyl-carrier-protein] dehydratase: fabZ.
(24) trans-Tetradec-2-enoyl-[acp] <=> Tetradecanoyl-[acp]. Tetradecanoyl-[acp] + NAD+ <=> trans-Tetradec-2-enoyl-[acp] + NADH + H+ (R04966, EC 1.3.1.9). Catalysed by enoyl-[acyl-carrier protein] reductase I: fabI. Alternatively: Tetradecanoyl-[acp] + NADP+ <=> trans-Tetradec-2-enoyl-[acp] + NADPH + H+ (R04967, EC 1.3.1.10). Catalysed by enoyl-[acyl-carrier protein] reductase I: fabI.
(25) Tetradecanoyl-[acp] + Malonyl-[acyl-carrier protein] <=> 3-Oxohexadecanoyl-[acp]. Tetradecanoyl-[acp] + Malonyl-[acyl-carrier protein] <=> 3-Oxohexadecanoyl-[acp] + CO2 + Acyl-carrier protein (R04968, EC 2.3.1.179, 2.3.1.41). Catalysed by 3-oxoacyl-[acyl-carrier-protein] synthase I: CCC13826_2166; 3-oxoacyl-[acyl-carrier-protein] synthase II: fabF, CCC13826_2169.
(26) 3-Oxohexadecanoyl-[acp] <=> (3R)-3-Hydroxypalmitoyl-[acyl-carrier protein]. (3R)-3-Hydroxypalmitoyl-[acyl-carrier protein] + NADP+ <=> 3-Oxohexadecanoyl-[acp] + NADPH + H+ (R04543, EC 1.1.1.100). Catalysed by 3-oxoacyl-[acyl-carrier protein] reductase: fabG, CCC13826_2168.
(27) (3R)-3-Hydroxypalmitoyl-[acyl-carrier protein] <=> trans-Hexadec-2-enoyl-[acp]. (3R)-3-Hydroxypalmitoyl-[acyl-carrier protein] <=> trans-Hexadec-2-enoyl-[acp] + H2O (R04544, EC 4.2.1.59). Catalysed by 3-hydroxyacyl-[acyl-carrier-protein] dehydratase: fabZ.
(28) trans-Hexadec-2-enoyl-[acp] <=> Hexadecanoyl-[acp]. Hexadecanoyl-[acp] + NAD+ <=> trans-Hexadec-2-enoyl-[acp] + NADH + H+ (R04969, EC 1.3.1.9). Catalysed by enoyl-[acyl-carrier protein] reductase I: fabI. Alternatively: Hexadecanoyl-[acp] + NADP+ <=> trans-Hexadec-2-enoyl-[acp] + NADPH + H+ (R04970, EC 1.3.1.10). Catalysed by enoyl-[acyl-carrier protein] reductase I: fabI.

Valine/isoleucine biosynthesis, pyruvate => valine / 2-oxobutanoate => isoleucine (module M00019, complete in this genome):
(1) Pyruvate <=> (S)-2-Acetolactate. (S)-2-Acetolactate + CO2 <=> 2 Pyruvate (R00226, EC 2.2.1.6). Catalysed by acetolactate synthase I/II/III large subunit: ilvI (CCC13826_0140); acetolactate synthase I/III small subunit: ilvH (CCC13826_0139).
(2) (S)-2-Acetolactate <=> 3-Hydroxy-3-methyl-2-oxobutanoic acid (R05071, EC 1.1.1.86). Catalysed by ketol-acid reductoisomerase: ilvC (CCC13826_2003).
(3) 3-Hydroxy-3-methyl-2-oxobutanoic acid => (R)-2,3-Dihydroxy-3-methylbutanoate. (R)-2,3-Dihydroxy-3-methylbutanoate + NADP+ <=> 3-Hydroxy-3-methyl-2-oxobutanoic acid + NADPH + H+ (R04440, EC 1.1.1.86). Catalysed by ketol-acid reductoisomerase: ilvC.
* Alternative to steps 2-3: (S)-2-Acetolactate => (R)-2,3-Dihydroxy-3-methylbutanoate. (R)-2,3-Dihydroxy-3-methylbutanoate + NADP+ <=> (S)-2-Acetolactate + NADPH + H+ (R04439, EC 1.1.1.86). Catalysed by ketol-acid reductoisomerase: ilvC.
(4) (R)-2,3-Dihydroxy-3-methylbutanoate <=> 3-Methyl-2-oxobutanoic acid. (R)-2,3-Dihydroxy-3-methylbutanoate <=> 3-Methyl-2-oxobutanoic acid + H2O (R04441, EC 4.2.1.9). Catalysed by dihydroxy-acid dehydratase: ilvD (CCC13826_0012).
(5) 3-Methyl-2-oxobutanoic acid <=> L-Valine. L-Valine + 2-Oxoglutarate <=> 3-Methyl-2-oxobutanoic acid + L-Glutamate (R01214, EC 2.6.1.42). Catalysed by branched-chain amino acid aminotransferase: ilvE (CCC13826_2109).
(6) New starting compound: 2-Oxobutanoate <=> (S)-2-Aceto-2-hydroxybutanoate. Pyruvate + 2-Oxobutanoate <=> (S)-2-Aceto-2-hydroxybutanoate + CO2 (R08648, EC 2.2.1.6). Catalysed by acetolactate synthase I/II/III large subunit: ilvI; acetolactate synthase I/III small subunit: ilvH.
(7) (S)-2-Aceto-2-hydroxybutanoate <=> (R)-3-Hydroxy-3-methyl-2-oxopentanoate (R05069, EC 1.1.1.86). Catalysed by ketol-acid reductoisomerase: ilvC.
(8) (R)-3-Hydroxy-3-methyl-2-oxopentanoate => (R)-2,3-Dihydroxy-3-methylpentanoate. (R)-2,3-Dihydroxy-3-methylpentanoate + NADP+ <=> (R)-3-Hydroxy-3-methyl-2-oxopentanoate + NADPH + H+ (R05068, EC 1.1.1.86). Catalysed by ketol-acid reductoisomerase: ilvC.
(9) (R)-2,3-Dihydroxy-3-methylpentanoate <=> (S)-3-Methyl-2-oxopentanoic acid. (R)-2,3-Dihydroxy-3-methylpentanoate <=> (S)-3-Methyl-2-oxopentanoic acid + H2O (R05070, EC 4.2.1.9). Catalysed by dihydroxy-acid dehydratase: ilvD.
(10) (S)-3-Methyl-2-oxopentanoic acid <=> L-Isoleucine. L-Isoleucine + 2-Oxoglutarate <=> (S)-3-Methyl-2-oxopentanoic acid + L-Glutamate (R02199, EC 2.6.1.42). Catalysed by branched-chain amino acid aminotransferase: ilvE.

Histidine biosynthesis, PRPP => histidine (module M00026, complete in this genome):
(1) 5-Phospho-alpha-D-ribose 1-diphosphate <=> 1-(5-Phospho-D-ribosyl)-ATP. 1-(5-Phospho-D-ribosyl)-ATP + Diphosphate <=> ATP + 5-Phospho-alpha-D-ribose 1-diphosphate (R01071, EC 2.4.2.17). Catalysed by ATP phosphoribosyltransferase: hisG(S) (CCC13826_0216).
(2) 1-(5-Phospho-D-ribosyl)-ATP <=> Phosphoribosyl-AMP. 1-(5-Phospho-D-ribosyl)-ATP + H2O <=> Phosphoribosyl-AMP + Diphosphate (R04035, EC 3.6.1.31). Catalysed by phosphoribosyl-AMP cyclohydrolase / phosphoribosyl-ATP pyrophosphohydrolase: hisIE (CCC13826_2107).
(3) Phosphoribosyl-AMP <=> 5-(5-Phospho-D-ribosylaminoformimino)-1-(5-phosphoribosyl)-imidazole-4-carboxamide. Phosphoribosyl-AMP + H2O <=> 5-(5-Phospho-D-ribosylaminoformimino)-1-(5-phosphoribosyl)-imidazole-4-carboxamide (R04037, EC 3.5.4.19). Catalysed by phosphoribosyl-AMP cyclohydrolase / phosphoribosyl-ATP pyrophosphohydrolase: hisIE.
(4) 5-(5-Phospho-D-ribosylaminoformimino)-1-(5-phosphoribosyl)-imidazole-4-carboxamide <=> N-(5'-Phospho-D-1'-ribulosylformimino)-5-amino-1-(5''-phospho-D-ribosyl)-4-imidazolecarboxamide (R04640, EC 5.3.1.16). Catalysed by phosphoribosylformimino-5-aminoimidazole carboxamide ribotide isomerase: hisA (CCC13826_0444).
(5) N-(5'-Phospho-D-1'-ribulosylformimino)-5-amino-1-(5''-phospho-D-ribosyl)-4-imidazolecarboxamide <=> D-erythro-1-(Imidazol-4-yl)glycerol 3-phosphate. N-(5'-Phospho-D-1'-ribulosylformimino)-5-amino-1-(5''-phospho-D-ribosyl)-4-imidazolecarboxamide + L-Glutamine <=> D-erythro-1-(Imidazol-4-yl)glycerol 3-phosphate + 1-(5'-Phosphoribosyl)-5-amino-4-imidazolecarboxamide + L-Glutamate (R04558, EC 4.3.2.10). Catalysed by imidazole glycerol-phosphate synthase subunit HisF: hisF (CCC13826_1890); imidazole glycerol-phosphate synthase subunit HisH: hisH (CCC13826_0445).
(6) D-erythro-1-(Imidazol-4-yl)glycerol 3-phosphate <=> 3-(Imidazol-4-yl)-2-oxopropyl phosphate. D-erythro-1-(Imidazol-4-yl)glycerol 3-phosphate <=> 3-(Imidazol-4-yl)-2-oxopropyl phosphate + H2O (R03457, EC 4.2.1.19). Catalysed by imidazoleglycerol-phosphate dehydratase: hisB (CCC13826_1989).
(7) 3-(Imidazol-4-yl)-2-oxopropyl phosphate <=> L-Histidinol phosphate. L-Histidinol phosphate + 2-Oxoglutarate <=> 3-(Imidazol-4-yl)-2-oxopropyl phosphate + L-Glutamate (R03243, EC 2.6.1.9). Catalysed by histidinol-phosphate aminotransferase: hisC (CCC13826_1590).
(8) L-Histidinol phosphate <=> L-Histidinol. L-Histidinol phosphate + H2O <=> L-Histidinol + Orthophosphate (R03013, EC 3.1.3.15). Catalysed by histidinol-phosphatase (PHP family): hisJ (CCC13826_1445).
(9) L-Histidinol <=> L-Histidinal. L-Histidinol + NAD+ <=> L-Histidinal + NADH + H+ (R03012, EC 1.1.1.23). Catalysed by histidinol dehydrogenase: hisD (CCC13826_2188).
(10) L-Histidinal <=> L-Histidine. L-Histidinal + H2O + NAD+ <=> L-Histidine + NADH + H+ (R01163, EC 1.1.1.23). Catalysed by histidinol dehydrogenase: hisD.

Heme biosynthesis, plants and bacteria, glutamate => heme (module M00121, complete in this genome):
(1) L-Glutamate <=> L-Glutamyl-tRNA(Glu). tRNA(Glu) + L-Glutamate + ATP <=> L-Glutamyl-tRNA(Glu) + Diphosphate + AMP (R05578, EC 6.1.1.17, 6.1.1.24). Catalysed by glutamyl-tRNA synthetase: gltX2 (CCC13826_0242); nondiscriminating glutamyl-tRNA synthetase: gltX1 (CCC13826_1548).
(2) L-Glutamyl-tRNA(Glu) <=> (S)-4-Amino-5-oxopentanoate. L-Glutamyl-tRNA(Glu) + NADPH + H+ <=> (S)-4-Amino-5-oxopentanoate + tRNA(Glu) + NADP+ (R04109, EC 1.2.1.70). Catalysed by glutamyl-tRNA reductase: hemA (CCC13826_1051).
(3) (S)-4-Amino-5-oxopentanoate <=> 5-Aminolevulinate. 5-Aminolevulinate <=> (S)-4-Amino-5-oxopentanoate (R02272, EC 5.4.3.8). Catalysed by glutamate-1-semialdehyde 2,1-aminomutase: hemL (CCC13826_0834).
(4) 5-Aminolevulinate <=> Porphobilinogen. 2 5-Aminolevulinate <=> Porphobilinogen + 2 H2O (R00036, EC 4.2.1.24). Catalysed by porphobilinogen synthase: hemB (CCC13826_0884).
(5) Porphobilinogen <=> Hydroxymethylbilane. 4 Porphobilinogen + H2O <=> Hydroxymethylbilane + 4 Ammonia (R00084, EC 2.5.1.61). Catalysed by hydroxymethylbilane synthase: hemC (CCC13826_1048).
(6) Hydroxymethylbilane <=> Uroporphyrinogen III. Hydroxymethylbilane <=> Uroporphyrinogen III + H2O (R03165, EC 4.2.1.75). Catalysed by uroporphyrinogen-III synthase: hemD (CCC13826_0493).
(7) Uroporphyrinogen III <=> Coproporphyrinogen III. Uroporphyrinogen III <=> Coproporphyrinogen III + 4 CO2 (R03197, EC 4.1.1.37). Catalysed by uroporphyrinogen decarboxylase: hemE (CCC13826_1013).
(8) Coproporphyrinogen III <=> Protoporphyrinogen IX. Coproporphyrinogen III + 2 S-Adenosyl-L-methionine <=> Protoporphyrinogen IX + 2 CO2 + 2 L-Methionine + 2 5'-Deoxyadenosine (R06895, EC 1.3.98.3). Catalysed by oxygen-independent coproporphyrinogen III oxidase: hemN2 (CCC13826_0887).
(9) Protoporphyrinogen IX <=> Protoporphyrin. Protoporphyrinogen IX + 3 Acceptor <=> Protoporphyrin + 3 Reduced acceptor (R12605, EC 1.3.99.-). Catalysed by protoporphyrinogen IX oxidase: CCC13826_1810.
(10) Protoporphyrin <=> Heme. Protoporphyrin + Fe2+ <=> Heme + 2 H+ (R00310, EC 4.98.1.1). Catalysed by protoporphyrin/coproporphyrin ferrochelatase: hemH (CCC13826_0053).

Deoxyribonucleotide biosynthesis, ADP/GDP/CDP/UDP => dATP/dGTP/dCTP/dUTP (module M00053, complete in this genome):
(1) ADP <=> dADP. dADP + Thioredoxin disulfide + H2O <=> Thioredoxin + ADP (R02017, EC 1.17.4.1). Catalysed by ribonucleoside-diphosphate reductase alpha chain: nrdA (CCC13826_1895); ribonucleoside-diphosphate reductase beta chain: nrdB (CCC13826_0297).
(2) dADP <=> dATP. ATP + dADP <=> ADP + dATP (R01137, EC 2.7.4.6). Catalysed by nucleoside-diphosphate kinase: ndk (CCC13826_0990).
(3) New starting compound: GDP <=> dGDP. dGDP + Thioredoxin disulfide + H2O <=> GDP + Thioredoxin (R02019, EC 1.17.4.1). Catalysed by ribonucleoside-diphosphate reductase alpha chain: nrdA; ribonucleoside-diphosphate reductase beta chain: nrdB.
(4) dGDP <=> dGTP. ATP + dGDP <=> ADP + dGTP (R01857, EC 2.7.4.6). Catalysed by nucleoside-diphosphate kinase: ndk.
(5) New starting compound: CDP <=> dCDP. dCDP + Thioredoxin disulfide + H2O <=> Thioredoxin + CDP (R02024, EC 1.17.4.1). Catalysed by ribonucleoside-diphosphate reductase alpha chain: nrdA; ribonucleoside-diphosphate reductase beta chain: nrdB.
(6) dCDP <=> dCTP. ATP + dCDP <=> ADP + dCTP (R02326, EC 2.7.4.6). Catalysed by nucleoside-diphosphate kinase: ndk.
(7) New starting compound: UDP <=> dUDP. dUDP + Thioredoxin disulfide + H2O <=> Thioredoxin + UDP (R02018, EC 1.17.4.1). Catalysed by ribonucleoside-diphosphate reductase alpha chain: nrdA; ribonucleoside-diphosphate reductase beta chain: nrdB.
(8) dUDP <=> dUTP. ATP + dUDP <=> ADP + dUTP (R02331, EC 2.7.4.6). Catalysed by nucleoside-diphosphate kinase: ndk.

Gluconeogenesis, oxaloacetate => fructose-6P (module M00003, complete in this genome):
(1) Oxaloacetate <=> Phosphoenolpyruvate. ATP + Oxaloacetate <=> ADP + Phosphoenolpyruvate + CO2 (R00341, EC 4.1.1.49). Catalysed by phosphoenolpyruvate carboxykinase (ATP): pckA (CCC13826_1509).
(2) Phosphoenolpyruvate <=> 2-Phospho-D-glycerate. 2-Phospho-D-glycerate <=> Phosphoenolpyruvate + H2O (R00658, EC 4.2.1.11). Catalysed by enolase 1/2/3: eno (CCC13826_2093).
(3) 2-Phospho-D-glycerate <=> 3-Phospho-D-glycerate (R01518, EC 5.4.2.12). Catalysed by 2,3-bisphosphoglycerate-independent phosphoglycerate mutase: pgm (CCC13826_0563).
(4) 3-Phospho-D-glycerate <=> 3-Phospho-D-glyceroyl phosphate. ATP + 3-Phospho-D-glycerate <=> ADP + 3-Phospho-D-glyceroyl phosphate (R01512, EC 2.7.2.3). Catalysed by phosphoglycerate kinase: pgk (CCC13826_0515).
(5) 3-Phospho-D-glyceroyl phosphate <=> D-Glyceraldehyde 3-phosphate. D-Glyceraldehyde 3-phosphate + Orthophosphate + NAD+ <=> 3-Phospho-D-glyceroyl phosphate + NADH + H+ (R01061, EC 1.2.1.12). Catalysed by glyceraldehyde 3-phosphate dehydrogenase (phosphorylating): gapA (CCC13826_0516).
(6) D-Glyceraldehyde 3-phosphate <=> Glycerone phosphate (R01015, EC 5.3.1.1). Catalysed by triosephosphate isomerase (TIM): tpiA (CCC13826_0514).
(7) Glycerone phosphate + D-Glyceraldehyde 3-phosphate <=> D-Fructose 1,6-bisphosphate. D-Fructose 1,6-bisphosphate <=> Glycerone phosphate + D-Glyceraldehyde 3-phosphate (R01068, EC 4.1.2.13). Catalysed by fructose-bisphosphate aldolase, class II: fbaA (CCC13826_2070).
(8) D-Fructose 1,6-bisphosphate <=> D-Fructose 6-phosphate. D-Fructose 1,6-bisphosphate + H2O <=> D-Fructose 6-phosphate + Orthophosphate (R00762, EC 3.1.3.11). Catalysed by fructose-1,6-bisphosphatase I: fbp (CCC13826_1544).

PreQ1 biosynthesis, GTP => 7-Aminomethyl-7-deazaguanine (module M00988, complete in this genome):
(1) GTP <=> Formamidopyrimidine nucleoside triphosphate. GTP + H2O <=> Formamidopyrimidine nucleoside triphosphate (R00428, EC 3.5.4.16). Catalysed by GTP cyclohydrolase IA: folE (CCC13826_1778); GTP cyclohydrolase I: CCC13826_1438.
(2) Formamidopyrimidine nucleoside triphosphate <=> 2,5-Diaminopyrimidine nucleoside triphosphate. Formamidopyrimidine nucleoside triphosphate + H2O <=> 2,5-Diaminopyrimidine nucleoside triphosphate + Formate (R05046, EC 3.5.4.16). Catalysed by GTP cyclohydrolase IA: folE; GTP cyclohydrolase I: CCC13826_1438.
(3) 2,5-Diaminopyrimidine nucleoside triphosphate <=> 2,5-Diamino-6-(5'-triphosphoryl-3',4'-trihydroxy-2'-oxopentyl)-amino-4-oxopyrimidine (R05048, EC 3.5.4.16). Catalysed by GTP cyclohydrolase IA: folE; GTP cyclohydrolase I: CCC13826_1438.
(4) 2,5-Diamino-6-(5'-triphosphoryl-3',4'-trihydroxy-2'-oxopentyl)-amino-4-oxopyrimidine <=> 7,8-Dihydroneopterin 3'-triphosphate. 7,8-Dihydroneopterin 3'-triphosphate + H2O <=> 2,5-Diamino-6-(5'-triphosphoryl-3',4'-trihydroxy-2'-oxopentyl)-amino-4-oxopyrimidine (R04639, EC 3.5.4.16). Catalysed by GTP cyclohydrolase IA: folE; GTP cyclohydrolase I: CCC13826_1438.
(5) 7,8-Dihydroneopterin 3'-triphosphate <=> 6-Carboxy-5,6,7,8-tetrahydropterin. 7,8-Dihydroneopterin 3'-triphosphate + H2O <=> 6-Carboxy-5,6,7,8-tetrahydropterin + Acetaldehyde + Triphosphate (R09959, EC 4.1.2.50). Catalysed by 6-pyruvoyltetrahydropterin/6-carboxytetrahydropterin synthase: queD (CCC13826_1154).
(6) 6-Carboxy-5,6,7,8-tetrahydropterin <=> 7-Carboxy-7-carbaguanine. 6-Carboxy-5,6,7,8-tetrahydropterin <=> 7-Carboxy-7-carbaguanine + Ammonia (R10002, EC 4.3.99.3). Catalysed by 7-carboxy-7-deazaguanine synthase: queE (CCC13826_1155).
(7) 7-Carboxy-7-carbaguanine <=> 7-Cyano-7-carbaguanine. 2 ATP + Ammonia + 7-Carboxy-7-carbaguanine <=> 2 AMP + 2 Diphosphate + 7-Cyano-7-carbaguanine (R09978, EC 6.3.4.20). Catalysed by 7-cyano-7-deazaguanine synthase: queC (CCC13826_1538).
(8) 7-Cyano-7-carbaguanine <=> 7-Aminomethyl-7-carbaguanine. 7-Aminomethyl-7-carbaguanine + 2 NADP+ <=> 7-Cyano-7-carbaguanine + 2 NADPH + 2 H+ (R07605, EC 1.7.1.13). Catalysed by 7-cyano-7-deazaguanine reductase: queF (CCC13826_1849).

Lysine biosynthesis, DAP dehydrogenase pathway, aspartate => lysine (module M00526, complete in this genome):
(1) L-Aspartate <=> 4-Phospho-L-aspartate. ATP + L-Aspartate <=> ADP + 4-Phospho-L-aspartate (R00480, EC 2.7.2.4). Catalysed by aspartate kinase: lysC (CCC13826_2018).
(2) 4-Phospho-L-aspartate <=> L-Aspartate 4-semialdehyde. L-Aspartate 4-semialdehyde + Orthophosphate + NADP+ <=> 4-Phospho-L-aspartate + NADPH + H+ (R02291, EC 1.2.1.11). Catalysed by aspartate-semialdehyde dehydrogenase: asd (CCC13826_0847).
(3) L-Aspartate 4-semialdehyde <=> (2S,4S)-4-Hydroxy-2,3,4,5-tetrahydrodipicolinate. L-Aspartate 4-semialdehyde + Pyruvate <=> (2S,4S)-4-Hydroxy-2,3,4,5-tetrahydrodipicolinate + H2O (R10147, EC 4.3.3.7). Catalysed by 4-hydroxy-tetrahydrodipicolinate synthase: dapA (CCC13826_0120).
(4) (2S,4S)-4-Hydroxy-2,3,4,5-tetrahydrodipicolinate <=> 2,3,4,5-Tetrahydrodipicolinate. 2,3,4,5-Tetrahydrodipicolinate + NAD+ + H2O <=> (2S,4S)-4-Hydroxy-2,3,4,5-tetrahydrodipicolinate + NADH + H+ (R04198, EC 1.17.1.8). Catalysed by 4-hydroxy-tetrahydrodipicolinate reductase: dapB (CCC13826_1138). Alternatively: 2,3,4,5-Tetrahydrodipicolinate + NADP+ + H2O <=> (2S,4S)-4-Hydroxy-2,3,4,5-tetrahydrodipicolinate + NADPH + H+ (R04199, EC 1.17.1.8). Catalysed by 4-hydroxy-tetrahydrodipicolinate reductase: dapB.
(5) 2,3,4,5-Tetrahydrodipicolinate <=> L-2-Amino-6-oxoheptanedioate. L-2-Amino-6-oxoheptanedioate <=> 2,3,4,5-Tetrahydrodipicolinate + H2O (R04336). Non-enzymatic.
(6) L-2-Amino-6-oxoheptanedioate <=> meso-2,6-Diaminoheptanedioate. meso-2,6-Diaminoheptanedioate + NADP+ + H2O <=> L-2-Amino-6-oxoheptanedioate + Ammonia + NADPH + H+ (R02755, EC 1.4.1.16). Catalysed by diaminopimelate dehydrogenase: ddh (CCC13826_1251).
(7) meso-2,6-Diaminoheptanedioate <=> L-Lysine. meso-2,6-Diaminoheptanedioate <=> L-Lysine + CO2 (R00451, EC 4.1.1.20). Catalysed by diaminopimelate decarboxylase: lysA (CCC13826_1588).

Shikimate pathway, phosphoenolpyruvate + erythrose-4P => chorismate (module M00022, complete in this genome):
(1) Phosphoenolpyruvate + D-Erythrose 4-phosphate <=> 2-Dehydro-3-deoxy-D-arabino-heptonate 7-phosphate. Phosphoenolpyruvate + D-Erythrose 4-phosphate + H2O <=> 2-Dehydro-3-deoxy-D-arabino-heptonate 7-phosphate + Orthophosphate (R01826, EC 2.5.1.54). Catalysed by 3-deoxy-7-phosphoheptulonate synthase: aroG (CCC13826_0150).
(2) 2-Dehydro-3-deoxy-D-arabino-heptonate 7-phosphate <=> 3-Dehydroquinate. 2-Dehydro-3-deoxy-D-arabino-heptonate 7-phosphate <=> 3-Dehydroquinate + Orthophosphate (R03083, EC 4.2.3.4). Catalysed by 3-dehydroquinate synthase: aroB (CCC13826_0087).
(3) 3-Dehydroquinate <=> 3-Dehydroshikimate. 3-Dehydroquinate <=> 3-Dehydroshikimate + H2O (R03084, EC 4.2.1.10). Catalysed by 3-dehydroquinate dehydratase II: aroD (CCC13826_0370).
(4) 3-Dehydroshikimate <=> Shikimate. Shikimate + NADP+ <=> 3-Dehydroshikimate + NADPH + H+ (R02413, EC 1.1.1.25). Catalysed by shikimate dehydrogenase: aroE (CCC13826_0229).
(5) Shikimate <=> Shikimate 3-phosphate. ATP + Shikimate <=> ADP + Shikimate 3-phosphate (R02412, EC 2.7.1.71). Catalysed by shikimate kinase: aroK (CCC13826_0776).
(6) Shikimate 3-phosphate <=> 5-O-(1-Carboxyvinyl)-3-phosphoshikimate. Phosphoenolpyruvate + Shikimate 3-phosphate <=> Orthophosphate + 5-O-(1-Carboxyvinyl)-3-phosphoshikimate (R03460, EC 2.5.1.19). Catalysed by 3-phosphoshikimate 1-carboxyvinyltransferase: aroA (CCC13826_1565).
(7) 5-O-(1-Carboxyvinyl)-3-phosphoshikimate <=> Chorismate. 5-O-(1-Carboxyvinyl)-3-phosphoshikimate <=> Chorismate + Orthophosphate (R01714, EC 4.2.3.5). Catalysed by chorismate synthase: aroC (CCC13826_0791).

Citrate cycle, first carbon oxidation, oxaloacetate => 2-oxoglutarate (module M00010, complete in this genome):
(1) Oxaloacetate + Acetyl-CoA <=> Citrate. Citrate + CoA <=> Acetyl-CoA + H2O + Oxaloacetate (R00351, EC 2.3.3.1). Catalysed by citrate synthase: gltA (CCC13826_2287).
(2) Citrate <=> Isocitrate. Citrate <=> cis-Aconitate + H2O (R01325, EC 4.2.1.3). Catalysed by aconitate hydratase 2 / 2-methylisocitrate dehydratase: acnB (CCC13826_1408). Then: Isocitrate <=> cis-Aconitate + H2O (R01900, EC 4.2.1.3). Catalysed by aconitate hydratase 2 / 2-methylisocitrate dehydratase: acnB. Alternatively: Citrate <=> Isocitrate (R01324, EC 4.2.1.3). Catalysed by aconitate hydratase 2 / 2-methylisocitrate dehydratase: acnB.
(3) Isocitrate <=> 2-Oxoglutarate. Isocitrate + NADP+ <=> Oxalosuccinate + NADPH + H+ (R01899, EC 1.1.1.42). Catalysed by isocitrate dehydrogenase: icd (CCC13826_1088). Then: Oxalosuccinate <=> 2-Oxoglutarate + CO2 (R00268, EC 1.1.1.42). Catalysed by isocitrate dehydrogenase: icd. Alternatively: Isocitrate + NADP+ <=> 2-Oxoglutarate + CO2 + NADPH + H+ (R00267, EC 1.1.1.42). Catalysed by isocitrate dehydrogenase: icd.

UDP-MurNAc biosynthesis, Fru-6P => UDP-MurNAc (module M00995, complete in this genome):
(1) D-Fructose 6-phosphate <=> D-Glucosamine 6-phosphate. L-Glutamine + D-Fructose 6-phosphate <=> L-Glutamate + D-Glucosamine 6-phosphate (R00768, EC 2.6.1.16). Catalysed by glutamine---fructose-6-phosphate transaminase (isomerizing): glmS (CCC13826_1481).
(2) D-Glucosamine 6-phosphate <=> alpha-D-Glucosamine 1-phosphate. alpha-D-Glucosamine 1-phosphate <=> D-Glucosamine 6-phosphate (R02060, EC 5.4.2.10). Catalysed by phosphoglucosamine mutase: glmM (CCC13826_1807).
(3) alpha-D-Glucosamine 1-phosphate <=> N-Acetyl-alpha-D-glucosamine 1-phosphate. Acetyl-CoA + alpha-D-Glucosamine 1-phosphate <=> CoA + N-Acetyl-alpha-D-glucosamine 1-phosphate (R05332, EC 2.3.1.157). Catalysed by bifunctional UDP-N-acetylglucosamine pyrophosphorylase / glucosamine-1-phosphate N-acetyltransferase: glmU (CCC13826_0692).
(4) N-Acetyl-alpha-D-glucosamine 1-phosphate <=> UDP-N-acetyl-alpha-D-glucosamine. UTP + N-Acetyl-alpha-D-glucosamine 1-phosphate <=> Diphosphate + UDP-N-acetyl-alpha-D-glucosamine (R00416, EC 2.7.7.23). Catalysed by bifunctional UDP-N-acetylglucosamine pyrophosphorylase / glucosamine-1-phosphate N-acetyltransferase: glmU.
(5) UDP-N-acetyl-alpha-D-glucosamine <=> UDP-N-acetyl-3-(1-carboxyvinyl)-D-glucosamine. Phosphoenolpyruvate + UDP-N-acetyl-alpha-D-glucosamine <=> UDP-N-acetyl-3-(1-carboxyvinyl)-D-glucosamine + Orthophosphate (R00660, EC 2.5.1.7). Catalysed by UDP-N-acetylglucosamine 1-carboxyvinyltransferase: murA (CCC13826_1265).
(6) UDP-N-acetyl-3-(1-carboxyvinyl)-D-glucosamine <=> UDP-N-acetylmuramate. UDP-N-acetylmuramate + NAD+ <=> UDP-N-acetyl-3-(1-carboxyvinyl)-D-glucosamine + NADH + H+ (R03191, EC 1.3.1.98). Catalysed by UDP-N-acetylmuramate dehydrogenase: murB (CCC13826_2096). Alternatively: UDP-N-acetylmuramate + NADP+ <=> UDP-N-acetyl-3-(1-carboxyvinyl)-D-glucosamine + NADPH + H+ (R03192, EC 1.3.1.98). Catalysed by UDP-N-acetylmuramate dehydrogenase: murB.

Tryptophan biosynthesis, chorismate => tryptophan (module M00023, complete in this genome):
(1) Chorismate <=> Anthranilate. Chorismate + Ammonia <=> Anthranilate + Pyruvate + H2O (R00985, EC 4.1.3.27). Catalysed by anthranilate synthase component I: trpE (CCC13826_1602); anthranilate synthase/phosphoribosyltransferase: trpDG (CCC13826_0969). Alternatively: Chorismate + L-Glutamine <=> Anthranilate + Pyruvate + L-Glutamate (R00986, EC 4.1.3.27). Catalysed by anthranilate synthase component I: trpE; anthranilate synthase/phosphoribosyltransferase: trpDG.
(2) Anthranilate <=> N-(5-Phospho-D-ribosyl)anthranilate. N-(5-Phospho-D-ribosyl)anthranilate + Diphosphate <=> Anthranilate + 5-Phospho-alpha-D-ribose 1-diphosphate (R01073, EC 2.4.2.18). Catalysed by anthranilate synthase/phosphoribosyltransferase: trpDG.
